Methane metabolism in Cutibacterium acnes HL067PA1
Subsystem of AGORA2 Cutibacterium acnes HL067PA1, a genome-scale metabolic model of Cutibacterium acnes HL067PA1, version 2.01. It holds 3 reactions and 2 genes.

reaction | equation | compartment | EC | gene rule | PMID
FALDGAT: alpha,beta-Dihydroxyethyl-TPP:formaldehyde glycolaldehydetransferase | alpha,beta-Dihydroxyethyl-ThDP + formaldehyde ⇌ glycerone + H+ + Thiamine diphosphate | cytosol | - | WP_002546294.1 | -
X5PGAT: D-Xylulose-5-phosphate:formaldehyde glycolaldehydetransferase | formaldehyde + D-xylulose 5-phosphate(2-) ⇌ glycerone + Glyceraldehyde 3-phosphate | cytosol | - | WP_002546294.1 | -
MTHMOR: 5,10-Methylenetetrahydromethanopterin: NADP+ Oxidoreductase | 5,10-Methylenetetrahydromethanopterin + NADP+ ⇌ 5,10-Methenyl-5,6,7,8-tetrahydromethanopterin + NADPH | cytosol | - | WP_002525094.1 | -